A KEGG organism pathway
Organism: Caldisericum exile (Prokaryotes > Bacteria > Caldisericota > Caldisericum)
The steps and any description are KEGG's general ones. This genome's genes are matched to them by orthology.

[Reaction sequence 1]
Step 1: UMP <=> UDP. ATP + UMP <=> ADP + UDP (R00158, EC 2.7.4.22). Catalysed by uridylate kinase: pyrH (CSE_08070).
Step 2: UDP <=> UTP. ATP + UDP <=> ADP + UTP (R00156, EC 2.7.4.6). Catalysed by nucleoside-diphosphate kinase: ndk (CSE_09350).
Step 3: UTP => CTP. ATP + UTP + Ammonia <=> ADP + Orthophosphate + CTP (R00571, EC 6.3.4.2). Catalysed by CTP synthase: pyrG (CSE_14350). Alternatively: ATP + UTP + L-Glutamine + H2O <=> ADP + Orthophosphate + CTP + L-Glutamate (R00573, EC 6.3.4.2). Catalysed by CTP synthase: pyrG.
Step 4: CTP <=> CDP. ATP + CDP <=> ADP + CTP (R00570, EC 2.7.4.6). Catalysed by nucleoside-diphosphate kinase: ndk.

[Reaction sequence 2]
Step 1: Pantothenate => D-4'-Phosphopantothenate. ATP + Pantothenate <=> ADP + D-4'-Phosphopantothenate (R03018, EC 2.7.1.33). Catalysed by type III pantothenate kinase: coaX (CSE_12490).
Step 2: D-4'-Phosphopantothenate => (R)-4'-Phosphopantothenoyl-L-cysteine. CTP + D-4'-Phosphopantothenate + L-Cysteine <=> CMP + Diphosphate + (R)-4'-Phosphopantothenoyl-L-cysteine (R04231, EC 6.3.2.5). Catalysed by phosphopantothenoylcysteine decarboxylase / phosphopantothenate---cysteine ligase: coaB (CSE_10480).
Step 3: (R)-4'-Phosphopantothenoyl-L-cysteine => Pantetheine 4'-phosphate. (R)-4'-Phosphopantothenoyl-L-cysteine <=> Pantetheine 4'-phosphate + CO2 (R03269, EC 4.1.1.36). Catalysed by phosphopantothenoylcysteine decarboxylase / phosphopantothenate---cysteine ligase: coaB.
Step 4: Pantetheine 4'-phosphate => Dephospho-CoA. ATP + Pantetheine 4'-phosphate <=> Diphosphate + Dephospho-CoA (R03035, EC 2.7.7.3). Catalysed by pantetheine-phosphate adenylyltransferase: coaD (CSE_09980).
Step 5: Dephospho-CoA => CoA. ATP + Dephospho-CoA <=> ADP + CoA (R00130, EC 2.7.1.24). Catalysed by dephospho-CoA kinase: coaE (CSE_09150).

[Reaction sequence 3]
Step 1: GTP => (8S)-3',8-Cyclo-7,8-dihydroguanosine 5'-triphosphate. GTP + S-Adenosyl-L-methionine + Reduced acceptor <=> (8S)-3',8-Cyclo-7,8-dihydroguanosine 5'-triphosphate + 5'-Deoxyadenosine + L-Methionine + Acceptor (R09394, EC 4.1.99.22). Catalysed by GTP 3',8-cyclase: moaA (CSE_11510).
Step 2: (8S)-3',8-Cyclo-7,8-dihydroguanosine 5'-triphosphate => Precursor Z. (8S)-3',8-Cyclo-7,8-dihydroguanosine 5'-triphosphate + H2O <=> Precursor Z + Diphosphate (R11372, EC 4.6.1.17). Catalysed by cyclic pyranopterin monophosphate synthase: moaC (CSE_11500).
Step 3: Precursor Z => Molybdopterin. Precursor Z + 2 Thiocarboxy-[sulfur-carrier protein] <=> Molybdopterin + 2 Sulfur-carrier protein (R09395, EC 2.8.1.12). Catalysed by molybdopterin synthase catalytic subunit: moaE (CSE_03490).
Step 4: Molybdopterin => Adenylated molybdopterin. ATP + Molybdopterin <=> Diphosphate + Adenylated molybdopterin (R09726, EC 2.7.7.75). Catalysed by molybdopterin adenylyltransferase: mog (CSE_10430).
Step 5: Adenylated molybdopterin => Molybdoenzyme molybdenum cofactor. Adenylated molybdopterin + Molybdate <=> Molybdoenzyme molybdenum cofactor + AMP + H2O (R09735, EC 2.10.1.1). Catalysed by molybdopterin molybdotransferase: CSE_07740, moeA (CSE_08510).

[Reaction sequence 4]
Step 1: Tetrahydrofolate => 5,10-Methylenetetrahydrofolate. 5,10-Methylenetetrahydrofolate + Glycine + H2O <=> Tetrahydrofolate + L-Serine (R00945, EC 2.1.2.1). Catalysed by glycine hydroxymethyltransferase: glyA (CSE_07530).
Step 2: 5,10-Methylenetetrahydrofolate <=> 5,10-Methenyltetrahydrofolate. 5,10-Methylenetetrahydrofolate + NADP+ <=> 5,10-Methenyltetrahydrofolate + NADPH (R01220, EC 1.5.1.5). Catalysed by methylenetetrahydrofolate dehydrogenase (NADP+) / methenyltetrahydrofolate cyclohydrolase: folD (CSE_05530).
Step 3: 5,10-Methenyltetrahydrofolate <=> 10-Formyltetrahydrofolate. 5,10-Methenyltetrahydrofolate + H2O <=> 10-Formyltetrahydrofolate + H+ (R01655, EC 3.5.4.9). Catalysed by methylenetetrahydrofolate dehydrogenase (NADP+) / methenyltetrahydrofolate cyclohydrolase: folD.
Step 4: 10-Formyltetrahydrofolate => Tetrahydrofolate. Tetrahydrofolate + Formate + ATP <=> ADP + Orthophosphate + 10-Formyltetrahydrofolate (R00943, EC 6.3.4.3). Catalysed by formate--tetrahydrofolate ligase: fhs (CSE_12860).

[Reaction sequence 5 (genes listed for only part of it)]
Step 1: Malonyl-[acyl-carrier protein] => Malonyl-[acp] methyl ester. Reaction R09543. No gene is listed for this step.
Step 2: Malonyl-[acp] methyl ester => 3-Ketoglutaryl-[acp] methyl ester. Malonyl-[acp] methyl ester + Malonyl-[acyl-carrier protein] <=> 3-Ketoglutaryl-[acp] methyl ester + CO2 + Acyl-carrier protein (R10115, EC 2.3.1.179). Catalysed by 3-oxoacyl-[acyl-carrier-protein] synthase II: fabF (CSE_01840).
Step 3: 3-Ketoglutaryl-[acp] methyl ester => 3-Hydroxyglutaryl-[acp] methyl ester. 3-Ketoglutaryl-[acp] methyl ester + NADPH + H+ <=> 3-Hydroxyglutaryl-[acp] methyl ester + NADP+ (R10116, EC 1.1.1.100). Catalysed by 3-oxoacyl-[acyl-carrier protein] reductase: fabG (CSE_01820), CSE_02170, CSE_12920.
Step 4: 3-Hydroxyglutaryl-[acp] methyl ester => Enoylglutaryl-[acp] methyl ester. 3-Hydroxyglutaryl-[acp] methyl ester <=> Enoylglutaryl-[acp] methyl ester + H2O (R10117, EC 4.2.1.59). Catalysed by 3-hydroxyacyl-[acyl-carrier-protein] dehydratase: fabZ (CSE_01790), fabZ (CSE_07950).
Step 5: Enoylglutaryl-[acp] methyl ester => Glutaryl-[acp] methyl ester. Reaction R10118. No gene is listed for this step.
Step 6: Glutaryl-[acp] methyl ester => 3-Ketopimeloyl-[acp] methyl ester. Glutaryl-[acp] methyl ester + Malonyl-[acyl-carrier protein] <=> 3-Ketopimeloyl-[acp] methyl ester + CO2 + Acyl-carrier protein (R10119, EC 2.3.1.179). Catalysed by 3-oxoacyl-[acyl-carrier-protein] synthase II: fabF.
Step 7: 3-Ketopimeloyl-[acp] methyl ester => 3-Hydroxypimeloyl-[acp] methyl ester. 3-Ketopimeloyl-[acp] methyl ester + NADPH + H+ <=> 3-Hydroxypimeloyl-[acp] methyl ester + NADP+ (R10120, EC 1.1.1.100). Catalysed by 3-oxoacyl-[acyl-carrier protein] reductase: fabG, CSE_02170, CSE_12920.
Step 8: 3-Hydroxypimeloyl-[acp] methyl ester => Enoylpimeloyl-[acp] methyl ester. 3-Hydroxypimeloyl-[acp] methyl ester <=> Enoylpimeloyl-[acp] methyl ester + H2O (R10121, EC 4.2.1.59). Catalysed by 3-hydroxyacyl-[acyl-carrier-protein] dehydratase: fabZ.
Step 9: Enoylpimeloyl-[acp] methyl ester => Pimeloyl-[acyl-carrier protein] methyl ester. Reaction R10122. No gene is listed for this step.
Step 10: Pimeloyl-[acyl-carrier protein] methyl ester => Pimeloyl-[acyl-carrier protein]. Reaction R09725. No gene is listed for this step.

[Reaction sequence 6 (genes listed for only part of it)]
Step 1: IMP => N6-(1,2-Dicarboxyethyl)-AMP. Reaction R01135. No gene is listed for this step.
Step 2: N6-(1,2-Dicarboxyethyl)-AMP => AMP. Reaction R01083. No gene is listed for this step.
Step 3: AMP => ADP. ATP + AMP <=> 2 ADP (R00127, EC 2.7.4.3). Catalysed by adenylate kinase: adk (CSE_11210).
Step 4: ADP => ATP. ATP + NDP <=> ADP + Nucleoside triphosphate (R00331, EC 2.7.4.6). Catalysed by nucleoside-diphosphate kinase: ndk.

[Further reactions]
L-Glutamate => L-Glutamyl-tRNA(Glu). tRNA(Glu) + L-Glutamate + ATP <=> L-Glutamyl-tRNA(Glu) + Diphosphate + AMP (R05578, EC 6.1.1.24). Catalysed by nondiscriminating glutamyl-tRNA synthetase: gltX (CSE_11060), gltX (CSE_12340).
Riboflavin => FMN. ATP + Riboflavin <=> ADP + FMN (R00549, EC 2.7.1.26). Catalysed by riboflavin kinase / FMN adenylyltransferase: ribF (CSE_04610).
FMN => FAD. ATP + FMN <=> Diphosphate + FAD (R00161, EC 2.7.7.2). Catalysed by riboflavin kinase / FMN adenylyltransferase: ribF.
Nicotinate D-ribonucleotide => Deamino-NAD+. ATP + Nicotinate D-ribonucleotide <=> Diphosphate + Deamino-NAD+ (R03005, EC 2.7.7.18). Catalysed by nicotinate-nucleotide adenylyltransferase: nadD (CSE_13620).
Deamino-NAD+ => NAD+. ATP + Deamino-NAD+ + Ammonia <=> AMP + Diphosphate + NAD+ (R00189, EC 6.3.1.5). Catalysed by NAD+ synthase: nadE (CSE_00280), nadE (CSE_09280).
6-(Hydroxymethyl)-7,8-dihydropterin => Dihydropteroate. 6-(Hydroxymethyl)-7,8-dihydropterin + 4-Aminobenzoate <=> Dihydropteroate + H2O (R03066, EC 2.5.1.15). Catalysed by dihydropteroate synthase: folP (CSE_04190).
6-Hydroxymethyl-7,8-dihydropterin diphosphate => Dihydropteroate. 6-Hydroxymethyl-7,8-dihydropterin diphosphate + 4-Aminobenzoate <=> Diphosphate + Dihydropteroate (R03067, EC 2.5.1.15). Catalysed by dihydropteroate synthase: folP.
Dihydropteroate => Dihydrofolate. ATP + Dihydropteroate + L-Glutamate <=> ADP + Orthophosphate + Dihydrofolate (R02237, EC 6.3.2.12, 6.3.2.17). Catalysed by dihydrofolate synthase / folylpolyglutamate synthase: folC (CSE_12110).
D-Glucose 1-phosphate => UDP-glucose. UTP + D-Glucose 1-phosphate <=> Diphosphate + UDP-glucose (R00289, EC 2.7.7.9). Catalysed by UTP--glucose-1-phosphate uridylyltransferase: galU (CSE_05480).
Thiamine => Thiamin diphosphate. ATP + Thiamine <=> AMP + Thiamin diphosphate (R00619, EC 2.7.6.2). Catalysed by thiamine pyrophosphokinase: thiN (CSE_04970).
Pimeloyl-[acyl-carrier protein] => 8-Amino-7-oxononanoate. Pimeloyl-[acyl-carrier protein] + L-Alanine <=> 8-Amino-7-oxononanoate + Acyl-carrier protein + CO2 (R10124, EC 2.3.1.47). Catalysed by 8-amino-7-oxononanoate synthase: CSE_03550.
Pimeloyl-CoA => 8-Amino-7-oxononanoate. Pimeloyl-CoA + L-Alanine <=> 8-Amino-7-oxononanoate + CoA + CO2 (R03210, EC 2.3.1.47). Catalysed by 8-amino-7-oxononanoate synthase: CSE_03550.
L-Valine <=> 3-Methyl-2-oxobutanoic acid. L-Valine + 2-Oxoglutarate <=> 3-Methyl-2-oxobutanoic acid + L-Glutamate (R01214, EC 2.6.1.42). Catalysed by branched-chain amino acid aminotransferase: ilvE (CSE_00070).
Octanoyl-[acp] => [Glycine cleavage system H]-N6-octanoyl-L-lysine. Octanoyl-[acp] + Glycine cleavage system H <=> [Glycine cleavage system H]-N6-octanoyl-L-lysine + Acyl-carrier protein (R12428, EC 2.3.1.181). Catalysed by lipoyl(octanoyl) transferase: CSE_07690.
D-Ribose 5-phosphate + D-Glyceraldehyde 3-phosphate + L-Glutamine => Pyridoxal phosphate. D-Ribose 5-phosphate + D-Glyceraldehyde 3-phosphate + L-Glutamine <=> Pyridoxal phosphate + L-Glutamate + 3 H2O + Orthophosphate (R10089, EC 4.3.3.6). Catalysed by pyridoxal 5'-phosphate synthase pdxS subunit: pdxS (CSE_10820); pyridoxal 5'-phosphate synthase pdxT subunit: pdxT (CSE_10830).
GTP => 7,8-Dihydroneopterin 3'-triphosphate. GTP + H2O <=> 7,8-Dihydroneopterin 3'-triphosphate + Formate (R00424, EC 3.5.4.16). Catalysed by GTP cyclohydrolase IB: folE2 (CSE_08160).
7,8-Dihydroneopterin 3'-triphosphate => 6-Pyruvoyltetrahydropterin. 7,8-Dihydroneopterin 3'-triphosphate <=> 6-Pyruvoyltetrahydropterin + Triphosphate (R04286, EC 4.2.3.12). Catalysed by 6-pyruvoyltetrahydropterin/6-carboxytetrahydropterin synthase: CSE_08150.
NAD+ => NADP+. ATP + NAD+ <=> ADP + NADP+ (R00104, EC 2.7.1.23). Catalysed by NAD+ kinase: ppnK (CSE_07900).
Tetrahydrofolate <=> THF-L-glutamate. ATP + Tetrahydrofolate + L-Glutamate <=> ADP + Orthophosphate + THF-L-glutamate (R00942, EC 6.3.2.17). Catalysed by dihydrofolate synthase / folylpolyglutamate synthase: folC.
Enzyme N6-(dihydrolipoyl)lysine <=> Enzyme N6-(lipoyl)lysine. Enzyme N6-(dihydrolipoyl)lysine + NAD+ <=> Enzyme N6-(lipoyl)lysine + NADH + H+ (R07618, EC 1.8.1.4). Catalysed by dihydrolipoyl dehydrogenase: lpd (CSE_03960).
L-Methionine => S-Adenosyl-L-methionine. Orthophosphate + Diphosphate + S-Adenosyl-L-methionine <=> ATP + L-Methionine + H2O (R00177, EC 2.5.1.6). Catalysed by S-adenosylmethionine synthetase: metK (CSE_10470).
Nicotinamide => Nicotinate. Nicotinamide + H2O <=> Nicotinate + Ammonia (R01268, EC 3.5.1.19). Catalysed by nicotinamidase/pyrazinamidase: CSE_06200.
Nicotinate => Nicotinate D-ribonucleotide. Nicotinate D-ribonucleotide + Diphosphate + ADP + Orthophosphate <=> Nicotinate + 5-Phospho-alpha-D-ribose 1-diphosphate + ATP + H2O + H+ (R01724, EC 6.3.4.21). Catalysed by nicotinate phosphoribosyltransferase: pncB (CSE_12790).
L-Cysteine => [Enzyme]-S-sulfanylcysteine. [Enzyme]-cysteine + L-Cysteine <=> [Enzyme]-S-sulfanylcysteine + L-Alanine (R07460, EC 2.8.1.7). Catalysed by cysteine desulfurase: iscS (CSE_08920).
Octanoic acid => [Lipoyl-carrier protein E2]-N6-octanoyl-L-lysine. ATP + Octanoic acid + Lipoyl-carrier protein E2 <=> [Lipoyl-carrier protein E2]-N6-octanoyl-L-lysine + AMP + Diphosphate (R12429, EC 6.3.1.20). Catalysed by lipoate---protein ligase: CSE_01690.
THF-polyglutamate <=> THF-polyglutamate. ATP + THF-polyglutamate(n) + L-Glutamate <=> ADP + Orthophosphate + THF-polyglutamate(n+1) (R04241, EC 6.3.2.17). Catalysed by dihydrofolate synthase / folylpolyglutamate synthase: folC.

[Other genes on the map]
folK (CSE_04210): 2-amino-4-hydroxy-6-hydroxymethyldihydropteridine pyrophosphokinase [K00950; EC 2.7.6.3]

This pathway is Biosynthesis of cofactors - Caldisericum exile.
KEGG pathway cex01240
Class: Pathway map

[Modules complete in this genome]
Pyrimidine ribonucleotide biosynthesis, UMP => UDP/UTP,CDP/CTP (M00052)
C1-unit interconversion, prokaryotes (M00140)
Coenzyme A biosynthesis, pantothenate => CoA (M00120)
Molybdenum cofactor biosynthesis, GTP => molybdenum cofactor (M00880)
Pyridoxal phosphate biosynthesis, R5P + glyceraldehyde-3P + glutamine => pyridoxal-P (M00916)
